Cardiolipin Biosynthesis CL(i-12:0/a-13:0/a-15:0/a-21:0) (SMP0049486, PW050394)

Organism: Homo sapiens
Category: Disease

Description
Cardiolipin (CL) is an important component of the inner mitochondrial membrane where it constitutes about 20% of the total lipid composition. It is essential for the optimal function of numerous enzymes that are involved in mitochondrial energy metabolism. (Wikipedia) Cardiolipin biosynthesis occurs mainly in the mitochondria, but there also exists an alternative synthesis route for CDP-diacylglycerol that takes place in the endoplasmic reticulum. This second route may supplement this pathway. All membrane-localized enzymes are coloured dark green in the image. First, dihydroxyacetone phosphate (or glycerone phosphate) from glycolysis is used by the cytosolic enzyme glycerol-3-phosphate dehydrogenase [NAD(+)] to synthesize sn-glycerol 3-phosphate. Second, the mitochondrial outer membrane enzyme glycerol-3-phosphate acyltransferase esterifies an acyl-group to the sn-1 position of sn-glycerol 3-phosphate to form 1-acyl-sn-glycerol 3-phosphate (lysophosphatidic acid or LPA). Third, the enzyme 1-acyl-sn-glycerol-3-phosphate acyltransferase converts LPA into phosphatidic acid (PA or 1,2-diacyl-sn-glycerol 3-phosphate) by esterifying an acyl-group to the sn-2 position of the glycerol backbone. PA is then transferred to the inner mitochondrial membrane to continue cardiolipin synthesis. Fourth, magnesium-dependent phosphatidate cytidylyltransferase catalyzes the conversion of PA into CDP-diacylglycerol. Fifth, CDP-diacylglycerol--glycerol-3-phosphate 3-phosphatidyltransferase synthesizes phosphatidylglycerophosphate (PGP). Sixth, phosphatidylglycerophosphatase and protein-tyrosine phosphatase dephosphorylates PGP to form phosphatidylglycerol (PG). Last, cardiolipin synthase catalyzes the synthesis of cardiolipin by transferring a phosphatidyl group from a second CDP-diacylglycerol to PG. It requires a divalent metal cation cofactor. Newly synthesized cardiolipins undergo remodeling, a process carried out by the enzyme tafazzin. A mutated tafazzin gene disrupts this post-synthetic remodeling and causes Barth syndrome (BTHS), an X-linked human disease (PMID: 16973164). BTHS patients seem to lack acyl specificity and consequently, many potential cardiolipin species can exist (PMID: 16226238).

Proteins
Phosphatidate cytidylyltransferase 2 (CDS2, O95674); Cardiolipin synthase (CRLS1, Q9UJA2); CDP-diacylglycerol--glycerol-3-phosphate 3-phosphatidyltransferase, mitochondrial (PGS1, Q32NB8); Glycerol-3-phosphate acyltransferase 1, mitochondrial (GPAM, Q9HCL2); Glycerol-3-phosphate dehydrogenase [NAD(+)], cytoplasmic (GPD1, P21695); Phosphatidylglycerophosphatase and protein-tyrosine phosphatase 1 (PTPMT1, Q8WUK0); 1-acyl-sn-glycerol-3-phosphate acyltransferase epsilon (AGPAT5, Q9NUQ2)

Metabolites
Anteisotridecanoyl-CoA; CDP-DG(a-15:0/a-21:0); CDP-DG(i-12:0/a-13:0); CL(i-12:0/a-13:0/a-15:0/a-21:0); Coenzyme A; Cytidine monophosphate; Cytidine triphosphate; Dihydroxyacetone phosphate; Glycerol 3-phosphate; Hydrogen Ion; Isododecanoyl-CoA; LPA(i-12:0/0:0); NAD; NADH; PA(i-12:0/a-13:0); PG(i-12:0/a-13:0); PGP(i-12:0/a-13:0); Phosphate; Pyrophosphate; Water

Reactions
1. NADH + Dihydroxyacetone phosphate + Hydrogen Ion => NAD + Glycerol 3-phosphate; catalyst: Glycerol-3-phosphate dehydrogenase [NAD(+)], cytoplasmic (GPD1)
2. Isododecanoyl-CoA + Glycerol 3-phosphate => Coenzyme A + LPA(i-12:0/0:0); catalyst: Glycerol-3-phosphate acyltransferase 1, mitochondrial (GPAM)
3. LPA(i-12:0/0:0) + Anteisotridecanoyl-CoA => Coenzyme A + PA(i-12:0/a-13:0); catalyst: 1-acyl-sn-glycerol-3-phosphate acyltransferase epsilon (AGPAT5)
4. Cytidine triphosphate + PA(i-12:0/a-13:0) => CDP-DG(i-12:0/a-13:0) + Pyrophosphate; catalyst: Phosphatidate cytidylyltransferase 2 (CDS2); EC 2.7.7.41
5. CDP-DG(i-12:0/a-13:0) + Glycerol 3-phosphate => Cytidine monophosphate + PGP(i-12:0/a-13:0); catalyst: CDP-diacylglycerol--glycerol-3-phosphate 3-phosphatidyltransferase, mitochondrial (PGS1); EC 2.7.8.5
6. Water + PGP(i-12:0/a-13:0) => PG(i-12:0/a-13:0) + Phosphate; catalyst: Phosphatidylglycerophosphatase and protein-tyrosine phosphatase 1 (PTPMT1)
7. CDP-DG(a-15:0/a-21:0) + PG(i-12:0/a-13:0) => Cytidine monophosphate + CL(i-12:0/a-13:0/a-15:0/a-21:0); catalyst: Cardiolipin synthase (CRLS1)

Linked pathways
Glycolysis via Dihydroxyacetone phosphate

References
PMID 16678169, PMID 21173190, PMID 22409430, PMID 18238778, PMID 16460752, PMID 24549054, PMID 7772607, PMID 14702039, PMID 17974005